One subsystem of AGORA2 Streptococcus agalactiae CCUG 44186, a genome-scale metabolic model of Streptococcus agalactiae CCUG 44186, version 2.01: 29 reactions and 28 genes.

1. 4-amino-4-deoxychorismate synthase, EC 2.6.1.85
   chorismate + L-glutamine → 4-amino-4-deoxychorismate + L-glutamate  (cytosol)
   Genes: 1105266.3.1533_22.peg or 1105266.3.1606_21.peg

2. 4-aminobenzoate synthase, EC 4.1.3.38
   4-amino-4-deoxychorismate → 4-Aminobenzoate + H+ + Pyruvate  (cytosol)
   Genes: 1105266.3.1533_22.peg

3. dihydropteroate synthase, EC 2.5.1.15
   2-Amino-4-hydroxy-6-hydroxymethyl-7,8-dihydropteridine + 4-Aminobenzoate → Dihydropteroate + H2O  (cytosol)
   Genes: (SAG0074_RS116985 or folP) or aroA

4. dihydrofolate synthase, EC 6.3.2.12
   ATP + Dihydropteroate + L-glutamate → ADP + 7,8-Dihydrofolate + H+ + phosphate  (cytosol)
   Genes: 1105266.3.946_11_19.peg

5. dihydrofolate reductase, EC 1.5.1.3
   7,8-Dihydrofolate + NADP+ ⇌ Folate + NADPH  (cytosol)
   Genes: QOR44_RS06445 or QOR44_RS08795 or SAG0074_RS114570

6. Dihydrofolate Reductase, EC 1.5.1.3
   7,8-Dihydrofolate + H+ + NADPH ⇌ NADP+ + 5,6,7,8-Tetrahydrofolate  (cytosol)
   Genes: 1105266.3.1434_12.peg

7. 5-Formyltetrahydrofolate:L-glutamate N-formiminotransferase
   5-formyltetrahydrofolate(2-) + L-glutamate ⇌ H+ + N-Formyl-L-glutamate + 5,6,7,8-Tetrahydrofolate  (cytosol)
   Genes: fmt or SAG0074_RS112585

8. TetrahydrofolateL-glutamate gamma-ligase (ADP-forming), EC 6.3.2.17
   ATP + L-glutamate + 5,6,7,8-Tetrahydrofolate → ADP + H+ + phosphate + Tetrahydrofolyl-[Glu](2)  (cytosol)
   Genes: 1105266.3.946_11_19.peg

9. Formate-Tetrahydrofolate Ligase, EC 6.3.2.17
   ATP + Formate + 5,6,7,8-Tetrahydrofolate → 10-Formyltetrahydrofolate + ADP + phosphate  (cytosol)
   Genes: WP_000845311.1 or SAG0074_RS117265

10. Folylpolyglutamate Synthetase (10Fthf), EC 6.3.2.17
   10-Formyltetrahydrofolate + ATP + 4 L-glutamate → 10-formyltetrahydrofolate-[Glu](5) + ADP + 3 H2O + H+ + phosphate  (cytosol)
   Genes: (WP_000222111.1 or SAG0074_RS116975) and SAG0074_RS116975

11. Methenyltetrahydrofolate Cyclohydrolase, EC 3.5.4.9
   H2O + 5,10-Methenyltetrahydrofolate ⇌ 10-Formyltetrahydrofolate + H+  (cytosol)
   Genes: (WP_000845311.1 or SAG0074_RS117265) or (SAG0074_RS113590 and SAG0074_RS113590)

12. Glutamate formiminotransferase (EC 2.1.2.5) @ Glutamate formyltransferase
   5-Formiminotetrahydrofolate + L-glutamate ⇌ N-Formimidoyl-L-glutamate + H+ + 5,6,7,8-Tetrahydrofolate  (cytosol)
   Genes: fmt or SAG0074_RS112585

13. Glycine Cleavage System, EC 2.1.2.10
   Glycine + NAD+ + 5,6,7,8-Tetrahydrofolate → CO2 + 5,10-Methylenetetrahydrofolate + NADH + Ammonium  (cytosol)
   Genes: SAG0074_RS115750 or WP_000685108.1

14. methylenetetrahydrofolate reductase NADPH2, EC 1.5.1.20
   5-Methyltetrahydrofolate + NADP+ ⇌ 2 H+ + 5,10-Methylenetetrahydrofolate + NADPH  (cytosol)
   Genes: SAG0074_RS116650

15. Methylenetetrahydrofolate Dehydrogenase (NADP), EC 1.5.1.5
   5,10-Methylenetetrahydrofolate + NADP+ ⇌ 5,10-Methenyltetrahydrofolate + NADPH  (cytosol)
   Genes: SAG0074_RS113590 and SAG0074_RS113590

16. aminomethyltransferase
   5-formyltetrahydrofolate(2-) + H+ ⇌ H2O + 5,10-Methenyltetrahydrofolate  (cytosol)
   Genes: SAG0074_RS115750 or WP_000685108.1

17. rxn03005
   N2-Formyl-N1-(5-phospho-D-ribosyl)glycinamide + 2 H+ + 5,6,7,8-Tetrahydrofolate ⇌ N1-(5-Phospho-D-ribosyl)glycinamide + H2O + 5,10-Methenyltetrahydrofolate  (cytosol)
   Genes: WP_000685108.1 or SAG0074_RS115750

18. dihydropteroate synthase, EC 2.5.1.15
   2-Amino-4-hydroxy-6-hydroxymethyl-7,8-dihydropteridine diphosphate + 4-Aminobenzoate → Dihydropteroate + Diphosphate  (cytosol)
   Genes: 1105266.3.944.peg

19. alkaline phosphatase (Dihydroneopterin), EC 3.1.3.1
   7,8-dihydroneopterin 3-triphosphate(4-) + 3 H2O → Dihydroneopterin + 2 H+ + 3 phosphate  (cytosol)
   Genes: WP_000721266.1

20. dihydroneopterin aldolase, EC 4.1.2.25
   Dihydroneopterin → 2-Amino-4-hydroxy-6-hydroxymethyl-7,8-dihydropteridine + glycolaldehyde  (cytosol)
   Genes: 1105266.3.943_7.peg

21. 2-amino-4-hydroxy-6-hydroxymethyldihydropteridine diphosphokinase, EC 2.7.6.3
   2-Amino-4-hydroxy-6-hydroxymethyl-7,8-dihydropteridine + ATP → 2-Amino-4-hydroxy-6-hydroxymethyl-7,8-dihydropteridine diphosphate + AMP + H+  (cytosol)
   Genes: 1105266.3.942.peg

22. Meso-diaminopimelate D-dehydrogenase, EC 1.4.1.16
   meso-2,6-Diaminoheptanedioate + H2O + NADP+ ⇌ H+ + L-2-Amino-6-oxopimelate + NADPH + Ammonium  (cytosol)
   Genes: WP_000200442.1

23. Dihydroneopterin triphosphate pyrophosphatase, EC 3.6.1.-
   7,8-dihydroneopterin 3-triphosphate(4-) + H2O → Dihydroneopterin monophosphate + H+ + Diphosphate  (cytosol)

24. Dihydroneopterin monophosphate dephosphorylase, EC 3.6.1.-
   Dihydroneopterin monophosphate + H2O → Dihydroneopterin + phosphate  (cytosol)

25. 5-Formethyltetrahydrofolate Cyclo-Ligase, EC 6.3.3.2
   5-formyltetrahydrofolate(2-) + ATP → ADP + 5,10-Methenyltetrahydrofolate + phosphate  (cytosol)
   Genes: SAG0074_RS111675 or WP_000412418.1

26. GTP 7, 8-8, 9-Dihydrolase, EC 3.5.4.16
   GTP + H2O → Formamidopyrimidine nucleoside triphosphate  (cytosol)
   Genes: SAG0074_RS116980

27. Formamidopyrimidine Nucleoside Triphosphate 7, 8-8, 9-Dihydrolase, EC 3.5.4.16
   Formamidopyrimidine nucleoside triphosphate + H2O → 2,5-Diaminopyrimidine nucleoside triphosphate + Formate + H+  (cytosol)
   Genes: SAG0074_RS116980

28. GTP 7, 8-8, 9-Dihydrolase, EC 3.5.4.16
   2,5-Diaminopyrimidine nucleoside triphosphate → 2,5-Diamino-6-(5-triphosphoryl-3,4-trihydroxy-2-oxopentyl)- amino-4-oxopyrimidine  (cytosol)
   Genes: SAG0074_RS116980

29. 2-Amino-4-Hydroxy-6- (Erythro-1, 2, 3-Trihydroxypropyl) Dihydropteridine Triphosphate 7, 8-8, 9-Dihydrolase, EC 3.5.4.16
   7,8-dihydroneopterin 3-triphosphate(4-) + H2O → 2,5-Diamino-6-(5-triphosphoryl-3,4-trihydroxy-2-oxopentyl)- amino-4-oxopyrimidine  (cytosol)
   Genes: SAG0074_RS116980

Subsystem: Folate metabolism